One subsystem of Model Exported from COBRA Toolbox (hongzhonglu/yeast_GEM_multi_omics_analysis), a genome-scale metabolic model of Saccharomyces cerevisiae S288C: 21 reactions and 8 genes.

1. acetyl-CoA carboxylase, reaction
   acetyl-CoA + ATP + bicarbonate => ADP + H+ + malonyl-CoA + phosphate  (cytoplasm)
   Genes: BPL1 and ACC1

2. fatty-acyl-CoA synthase (n-C16:0CoA)
   acetyl-CoA + 21 H+ + 7 malonyl-CoA + 14 NADPH => 7 CO2 + 7 CoA + 7 H2O + 14 NADP(+) + palmitoyl-CoA  (cytoplasm)
   Genes: FAS1 and FAS2

3. fatty-acyl-CoA synthase (n-C18:0CoA)
   acetyl-CoA + 24 H+ + 8 malonyl-CoA + 16 NADPH => 8 CO2 + 8 CoA + 8 H2O + 16 NADP(+) + stearoyl-CoA  (cytoplasm)
   Genes: FAS1 and FAS2

4. fatty-acid--CoA ligase (hexadecanoate)
   ATP + CoA + palmitate <=> AMP + diphosphate + palmitoyl-CoA  (cytoplasm)
   Genes: FAA2

5. fatty-acid--CoA ligase (dodecanoate), ER membrane
   CoA + ATP + laurate <=> lauroyl-CoA + AMP + diphosphate  (cytoplasm)
   Genes: FAA1

6. fatty-acid--CoA ligase (tetradecanoate), ER membrane
   CoA + ATP + myristate <=> myristoyl-CoA + AMP + diphosphate  (cytoplasm)
   Genes: FAA4 or FAA1

7. fatty-acid--CoA ligase (hexadecanoate), ER membrane
   CoA + ATP + palmitate <=> palmitoyl-CoA + AMP + diphosphate  (cytoplasm)
   Genes: FAA4 or FAA1

8. fatty-acid--CoA ligase (hexadecenoate), ER membrane
   CoA + ATP + palmitoleate <=> palmitoleoyl-CoA(4-) + AMP + diphosphate  (cytoplasm)
   Genes: FAA4 or FAA1

9. fatty-acid--CoA ligase (octadecanoate), ER membrane
   CoA + ATP + stearate <=> stearoyl-CoA + AMP + diphosphate  (cytoplasm)
   Genes: FAA4 or FAA1

10. fatty-acid--CoA ligase (octadecenoate), ER membrane
   CoA + ATP + oleate <=> oleoyl-CoA + AMP + diphosphate  (cytoplasm)
   Genes: FAA4 or FAA1

11. fatty-acid--CoA ligase (dodecanoate), lipid particle
   CoA + ATP + laurate <=> diphosphate + AMP + lauroyl-CoA  (cytoplasm)
   Genes: FAA1

12. fatty-acid--CoA ligase (tetradecanoate), lipid particle
   CoA + ATP + myristate <=> diphosphate + AMP + myristoyl-CoA  (cytoplasm)
   Genes: FAA4 or FAA1

13. fatty-acid--CoA ligase (hexadecanoate), lipid particle
   CoA + ATP + palmitate <=> diphosphate + AMP + palmitoyl-CoA  (cytoplasm)
   Genes: FAA4 or FAA1

14. fatty-acid--CoA ligase (hexadecenoate), lipid particle
   CoA + ATP + palmitoleate <=> diphosphate + AMP + palmitoleoyl-CoA(4-)  (cytoplasm)
   Genes: FAA4 or FAA1

15. fatty-acid--CoA ligase (octadecanoate), lipid particle
   CoA + ATP + stearate <=> diphosphate + AMP + stearoyl-CoA  (cytoplasm)
   Genes: FAA4 or FAA1

16. fatty-acid--CoA ligase (octadecenoate), lipid particle
   CoA + ATP + oleate <=> diphosphate + AMP + oleoyl-CoA  (cytoplasm)
   Genes: FAA4 or FAA1

17. fatty-acid--CoA ligase (arachidate), cell envelope
   ATP + CoA + arachidate <=> AMP + diphosphate + icosanoyl-CoA  (cytoplasm)
   Genes: FAA3

18. fatty-acid--CoA ligase (behenate), cell envelope
   ATP + CoA + behenate <=> AMP + diphosphate + docosanoyl-CoA  (cytoplasm)
   Genes: FAA3

19. fatty-acid--CoA ligase (lignoceric acid), cell envelope
   ATP + CoA + lignoceric acid <=> AMP + diphosphate + tetracosanoyl-CoA  (cytoplasm)
   Genes: FAA3

20. fatty-acid--CoA ligase (cerotic acid), cell envelope
   ATP + CoA + cerotic acid <=> AMP + diphosphate + hexacosanoyl-CoA  (cytoplasm)
   Genes: FAA3

21. long-chain-fatty-acid---CoA ligase
   ATP + CoA + (9Z,12Z)-octadecadienoate => AMP + diphosphate + trans-2,cis-9-octadecadienoyl-CoA  (cytoplasm)
   Genes: FAA1 or FAA2 or FAA4 or FAA3
   Note: metabolites observed in metabolomics data (PR #156)

Genes: BPL1, ACC1, FAA2, FAS1, FAS2, FAA1, FAA4, FAA3

Subsystem: Fatty acid biosynthesis